Propanoate metabolism in Streptococcus agalactiae CCUG 49072
Subsystem of AGORA2 Streptococcus agalactiae CCUG 49072, a genome-scale metabolic model of Streptococcus agalactiae CCUG 49072, version 2.01. It holds 10 reactions and 18 genes.

1. 2-Hydroxybutyrate:NAD+ Oxidoreductase, EC 1.1.1.27
   2-Hydroxybutyrate + NAD+ <-> 2-Oxobutanoate + H+ + NADH  (cytosol)
   Genes: SAG0077_RS112120 or QOR44_RS04470 or WP_000197060.1 or SAG0077_RS115095

2. 2-Oxobutanoate formate lyase, EC 2.3.1.54
   2-Oxobutanoate + CoA -> Formate + Propanoyl-CoA  (cytosol)
   Genes: SAG0077_RS117055 or SAG0077_RS116475

3. Propanoyl-CoA:acetyl-CoA C-acyltransferase
   choloyl-CoA(4-) + Propanoyl-CoA <-> 3alpha,7alpha,12alpha-trihydroxy-24-oxo-5beta-cholestan-26-oyl-CoA(4-) + CoA  (cytosol)
   Genes: WP_000136506.1

4. Phosphate acetyltransferase, EC 2.3.1.8
   phosphate + Propanoyl-CoA -> CoA + Propanoyl phosphate  (cytosol)
   Genes: SAG0077_RS114455 or WP_032455382.1

5. Propionate kinase, EC 2.7.2.1
   ADP + Propanoyl phosphate <-> ATP + Propionate  (cytosol)
   Genes: WP_000047534.1 or SAG0077_RS119430

6. S 2 Methyl 3 oxopropanoyl CoA pyruvate carboxyltransferase
   (S)-methylmalonyl-CoA(5-) + Pyruvate <-> Oxaloacetate + Propanoyl-CoA  (cytosol)
   Genes: SAG0077_RS114235 or QOR44_RS05235

7. Malonyl CoA pyruvate carboxytransferase
   Malonyl-CoA + Pyruvate <-> Acetyl-CoA + Oxaloacetate  (cytosol)
   Genes: QOR44_RS05235 or SAG0077_RS114235

8. Acetoacetyl Coenzyme A:Acetate Coa-Transferase, EC 6.2.1.16
   Acetoacetate + ATP + CoA -> Acetoacetyl-CoA + AMP + Diphosphate  (cytosol)
   Genes: (WP_000894040.1 or SAG0077_RS120225) and unknown gene

9. ATP:branched-chain-fatty-acid 1-phosphotransferase
   ATP + H+ + Isobutyrate, 2-Methylpropanoate <-> 2-Methylpropanoyl phosphate + ADP  (cytosol)
   Genes: QOR44_RS01920

10. 3-Oxopropanoate:NADP+ oxidoreductase (decarboxylating, CoA-acetylating)
   CoA + 3-oxopropanoate + NADP+ <-> H+ + Malonyl-CoA + NADPH  (cytosol)
   Genes: WP_000542448.1 or SAG0077_RS114270

Genes: SAG0077_RS112120, QOR44_RS04470, WP_000197060.1, SAG0077_RS115095, WP_000894040.1, SAG0077_RS120225, QOR44_RS01920, QOR44_RS05235, SAG0077_RS114235, WP_000542448.1, SAG0077_RS114270, SAG0077_RS117055, SAG0077_RS116475, WP_000047534.1, SAG0077_RS119430, WP_000136506.1, SAG0077_RS114455, WP_032455382.1